A KEGG organism pathway
Organism: Flavobacterium psychrophilum v4-33 (Prokaryotes > Bacteria > Bacteroidota > Flavobacterium)
Derived from the reference map by orthology, which does not show that the pathway is active here.

[Reaction sequence 1]
Step 1: Pyruvate + Thiamin diphosphate => 2-(alpha-Hydroxyethyl)thiamine diphosphate. Pyruvate + Thiamin diphosphate <=> 2-(alpha-Hydroxyethyl)thiamine diphosphate + CO2 (R00014, EC 1.2.4.1). Catalysed by pyruvate dehydrogenase E1 component subunit alpha: IA06_06605; pyruvate dehydrogenase E1 component subunit beta: IA06_01620.
Step 2: 2-(alpha-Hydroxyethyl)thiamine diphosphate + Enzyme N6-(lipoyl)lysine <=> [Dihydrolipoyllysine-residue acetyltransferase] S-acetyldihydrolipoyllysine + Thiamin diphosphate (R03270, EC 1.2.4.1). Catalysed by pyruvate dehydrogenase E1 component subunit alpha: IA06_06605; pyruvate dehydrogenase E1 component subunit beta: IA06_01620.
Step 3: [Dihydrolipoyllysine-residue acetyltransferase] S-acetyldihydrolipoyllysine => Acetyl-CoA + Enzyme N6-(dihydrolipoyl)lysine. Acetyl-CoA + Enzyme N6-(dihydrolipoyl)lysine <=> CoA + [Dihydrolipoyllysine-residue acetyltransferase] S-acetyldihydrolipoyllysine (R02569, EC 2.3.1.12). Catalysed by pyruvate dehydrogenase E2 component (dihydrolipoyllysine-residue acetyltransferase): IA06_06600.
Alternative to steps 1-3: Pyruvate => Acetyl-CoA. Pyruvate + CoA + NAD+ <=> Acetyl-CoA + CO2 + NADH + H+ (R00209, EC 1.2.1.104). Catalysed by pyruvate dehydrogenase E1 component subunit alpha: IA06_06605; pyruvate dehydrogenase E1 component subunit beta: IA06_01620; dihydrolipoyl dehydrogenase: IA06_03485, IA06_08355; pyruvate dehydrogenase E2 component (dihydrolipoyllysine-residue acetyltransferase): IA06_06600.
Step 4: Enzyme N6-(dihydrolipoyl)lysine <=> Enzyme N6-(lipoyl)lysine. Enzyme N6-(dihydrolipoyl)lysine + NAD+ <=> Enzyme N6-(lipoyl)lysine + NADH + H+ (R07618, EC 1.8.1.4). Catalysed by dihydrolipoyl dehydrogenase: IA06_03485, IA06_08355.

[Reaction sequence 2]
Step 1: Octanoyl-[acp] => [Lipoyl-carrier protein E2]-N6-octanoyl-L-lysine. Octanoyl-[acp] + Lipoyl-carrier protein E2 <=> [Lipoyl-carrier protein E2]-N6-octanoyl-L-lysine + Acyl-carrier protein (R12427, EC 2.3.1.181). Catalysed by lipoyl(octanoyl) transferase: IA06_05675.
Step 2: [Lipoyl-carrier protein E2]-N6-octanoyl-L-lysine => Enzyme N6-(dihydrolipoyl)lysine. [Lipoyl-carrier protein E2]-N6-octanoyl-L-lysine + [Fe-S] cluster scaffold protein carrying a [4Fe-4S]2+ cluster + 2 S-Adenosyl-L-methionine + 2 Reduced [2Fe-2S] ferredoxin + 8 H+ <=> Enzyme N6-(dihydrolipoyl)lysine + [Fe-S] cluster scaffold protein + 2 Hydrogen sulfide + 4 Fe2+ + 2 L-Methionine + 2 5'-Deoxyadenosine + 2 Oxidized [2Fe-2S] ferredoxin (R12423, EC 2.8.1.8). Catalysed by lipoyl synthase: IA06_07015.
Step 3: From the substrate of step 1: Octanoyl-[acp] => [Glycine cleavage system H]-N6-octanoyl-L-lysine. Octanoyl-[acp] + Glycine cleavage system H <=> [Glycine cleavage system H]-N6-octanoyl-L-lysine + Acyl-carrier protein (R12428, EC 2.3.1.181). Catalysed by lipoyl(octanoyl) transferase: IA06_05675.
Step 4: [Glycine cleavage system H]-N6-octanoyl-L-lysine => Dihydrolipoylprotein. [Glycine cleavage system H]-N6-octanoyl-L-lysine + [Fe-S] cluster scaffold protein carrying a [4Fe-4S]2+ cluster + 2 S-Adenosyl-L-methionine + 2 Reduced [2Fe-2S] ferredoxin + 8 H+ <=> Dihydrolipoylprotein + [Fe-S] cluster scaffold protein + 2 Hydrogen sulfide + 4 Fe2+ + 2 L-Methionine + 2 5'-Deoxyadenosine + 2 Oxidized [2Fe-2S] ferredoxin (R12424, EC 2.8.1.8). Catalysed by lipoyl synthase: IA06_07015.

[Reaction sequence 3]
Step 1: Glycine + Lipoylprotein <=> [Protein]-S8-aminomethyldihydrolipoyllysine + CO2 (R03425, EC 1.4.4.2). Catalysed by glycine cleavage system P protein (glycine dehydrogenase): IA06_06540.
Step 2: [Protein]-S8-aminomethyldihydrolipoyllysine + Tetrahydrofolate <=> Dihydrolipoylprotein + 5,10-Methylenetetrahydrofolate + Ammonia (R04125, EC 2.1.2.10). Catalysed by glycine cleavage system T protein (aminomethyltransferase): IA06_03840.
Step 3: Dihydrolipoylprotein <=> Lipoylprotein. Dihydrolipoylprotein + NAD+ <=> Lipoylprotein + NADH + H+ (R03815, EC 1.8.1.4). Catalysed by dihydrolipoyl dehydrogenase: IA06_03485, IA06_08355.
Step 4: From the substrate of step 2: Glycine + Tetrahydrofolate => Ammonia + 5,10-Methylenetetrahydrofolate. Glycine + Tetrahydrofolate + NAD+ <=> 5,10-Methylenetetrahydrofolate + Ammonia + CO2 + NADH + H+ (R01221, EC 1.4.1.27). Catalysed by glycine cleavage system P protein (glycine dehydrogenase): IA06_06540; dihydrolipoyl dehydrogenase: IA06_03485, IA06_08355; glycine cleavage system T protein (aminomethyltransferase): IA06_03840; glycine cleavage system H protein: IA06_10395.

[Further reactions]
2-Oxoglutarate + Thiamin diphosphate => 3-Carboxy-1-hydroxypropyl-ThPP. 2-Oxoglutarate + Thiamin diphosphate <=> 3-Carboxy-1-hydroxypropyl-ThPP + CO2 (R00621, EC 1.2.4.2). Catalysed by 2-oxoglutarate dehydrogenase E1 component: IA06_11905.
3-Carboxy-1-hydroxypropyl-ThPP + Enzyme N6-(lipoyl)lysine <=> [Dihydrolipoyllysine-residue succinyltransferase] S-succinyldihydrolipoyllysine + Thiamin diphosphate (R03316, EC 1.2.4.2). Catalysed by 2-oxoglutarate dehydrogenase E1 component: IA06_11905.
Links Thiamin diphosphate + 3-Methyl-2-oxobutanoic acid and 2-Methyl-1-hydroxypropyl-ThPP. 3-Methyl-2-oxobutanoic acid + Thiamin diphosphate <=> 2-Methyl-1-hydroxypropyl-ThPP + CO2 (R07599, EC 1.2.4.4). Catalysed by 2-oxoisovalerate dehydrogenase E1 component: IA06_04800.
Links 2-Methyl-1-hydroxypropyl-ThPP + Enzyme N6-(lipoyl)lysine and Thiamin diphosphate + [Dihydrolipoyllysine-residue (2-methylpropanoyl)transferase] S-(2-methylpropanoyl)dihydrolipoyllysine. 2-Methyl-1-hydroxypropyl-ThPP + Enzyme N6-(lipoyl)lysine <=> [Dihydrolipoyllysine-residue (2-methylpropanoyl)transferase] S-(2-methylpropanoyl)dihydrolipoyllysine + Thiamin diphosphate (R07600, EC 1.2.4.4). Catalysed by 2-oxoisovalerate dehydrogenase E1 component: IA06_04800.
Links Thiamin diphosphate + 4-Methyl-2-oxopentanoate and 3-Methyl-1-hydroxybutyl-ThPP. 4-Methyl-2-oxopentanoate + Thiamin diphosphate <=> 3-Methyl-1-hydroxybutyl-ThPP + CO2 (R07601, EC 1.2.4.4). Catalysed by 2-oxoisovalerate dehydrogenase E1 component: IA06_04800.
Links 3-Methyl-1-hydroxybutyl-ThPP + Enzyme N6-(lipoyl)lysine and Thiamin diphosphate + [Dihydrolipoyllysine-residue (2-methylpropanoyl)transferase] S-(3-methylbutanoyl)dihydrolipoyllysine. 3-Methyl-1-hydroxybutyl-ThPP + Enzyme N6-(lipoyl)lysine <=> [Dihydrolipoyllysine-residue (2-methylpropanoyl)transferase] S-(3-methylbutanoyl)dihydrolipoyllysine + Thiamin diphosphate (R07602, EC 1.2.4.4). Catalysed by 2-oxoisovalerate dehydrogenase E1 component: IA06_04800.
Links Thiamin diphosphate + (S)-3-Methyl-2-oxopentanoic acid and 2-Methyl-1-hydroxybutyl-ThPP. (S)-3-Methyl-2-oxopentanoic acid + Thiamin diphosphate <=> 2-Methyl-1-hydroxybutyl-ThPP + CO2 (R07603, EC 1.2.4.4). Catalysed by 2-oxoisovalerate dehydrogenase E1 component: IA06_04800.
Links 2-Methyl-1-hydroxybutyl-ThPP + Enzyme N6-(lipoyl)lysine and Thiamin diphosphate + [Dihydrolipoyllysine-residue (2-methylpropanoyl)transferase] S-(2-methylbutanoyl)dihydrolipoyllysine. 2-Methyl-1-hydroxybutyl-ThPP + Enzyme N6-(lipoyl)lysine <=> [Dihydrolipoyllysine-residue (2-methylpropanoyl)transferase] S-(2-methylbutanoyl)dihydrolipoyllysine + Thiamin diphosphate (R07604, EC 1.2.4.4). Catalysed by 2-oxoisovalerate dehydrogenase E1 component: IA06_04800.
[Dihydrolipoyllysine-residue succinyltransferase] S-glutaryldihydrolipoyllysine => Enzyme N6-(dihydrolipoyl)lysine + Glutaryl-CoA. Glutaryl-CoA + Enzyme N6-(dihydrolipoyl)lysine <=> CoA + [Dihydrolipoyllysine-residue succinyltransferase] S-glutaryldihydrolipoyllysine (R02571, EC 2.3.1.61). Catalysed by 2-oxoglutarate dehydrogenase E2 component (dihydrolipoamide succinyltransferase): IA06_02915, IA06_11910.
[Dihydrolipoyllysine-residue succinyltransferase] S-succinyldihydrolipoyllysine => Succinyl-CoA + Enzyme N6-(dihydrolipoyl)lysine. Succinyl-CoA + Enzyme N6-(dihydrolipoyl)lysine <=> CoA + [Dihydrolipoyllysine-residue succinyltransferase] S-succinyldihydrolipoyllysine (R02570, EC 2.3.1.61). Catalysed by 2-oxoglutarate dehydrogenase E2 component (dihydrolipoamide succinyltransferase): IA06_02915, IA06_11910.

The pathway described above: Lipoic acid metabolism - Flavobacterium psychrophilum v4-33
KEGG pathway fpk00785
Class: Metabolism > Metabolism of cofactors and vitamins

[Modules complete in this genome]
Glycine cleavage system (M00621)
Pyruvate oxidation, pyruvate => acetyl-CoA (M00307)
Lipoic acid biosynthesis, plants and bacteria, octanoyl-ACP => dihydrolipoyl-E2/H (M00881)
